One subsystem of Generated by homology with MetaCyc database (JunGeng/Microbiota-D3), a genome-scale metabolic model of Limosilactobacillus vaginalis DSM 5837 = ATCC 49540: 3 reactions and 3 genes.

1. enolase;phosphoglycerate enolase;phosphopyruvate hydratase, EC 4.2.1.11
   2-phospho-D-glycerate ⇌ phosphoenolpyruvate + H2O  (system)
   Genes: eno [WP_003717603.1]

2. pyruvate kinase, EC 2.7.1.40
   ADP + phosphoenolpyruvate + H+ → ATP + pyruvate  (system)
   Genes: WP_040531153.1

3. pyruvate dehydrogenase
   coenzyme A + NAD+ + pyruvate → acetyl-CoA + CO2 + NADH  (system)
   Genes: pdhA [WP_040531066.1]

Genes: eno, pdhA, WP_040531153.1

Subsystem: photosynthetic 3-hydroxybutanoate biosynthesis (engineered)